A KEGG organism pathway
Organism: Streptomyces cadmiisoli (Prokaryotes > Bacteria > Actinomycetota > Streptomyces) (part 2 of 3)
The steps and any description are KEGG's general ones. This genome's genes are matched to them by orthology.

## Reaction sequence 22 (genes listed for only part of it)
Step 4: dTDP-3-N,N-dimethylamino-2,3,6-trideoxy-4-keto-D-glucose <=> dTDP-3-N,N-dimethylamino-4-oxo-2,3,6-trideoxy-L-allose (R11046, EC 5.1.3.-). Catalysed by 5-epimerase: DN051_13670.
Step 5: dTDP-3-N,N-dimethylamino-4-oxo-2,3,6-trideoxy-L-allose <=> dTDP-L-megosamine. Reaction R11047. No gene is listed for this step.

## Reaction sequence 23 (genes listed for only part of it)
Step 1: L-Glutamate + L-Cysteine => gamma-L-Glutamyl-L-cysteine. ATP + L-Glutamate + L-Cysteine <=> ADP + Orthophosphate + gamma-L-Glutamyl-L-cysteine (R00894, EC 6.3.2.2). Catalysed by glutamate---cysteine ligase: egtA (DN051_06560).
Step 2: New starting compound: L-Histidine => Hercynine. L-Histidine + 3 S-Adenosyl-L-methionine + H+ <=> Hercynine + 3 S-Adenosyl-L-homocysteine (R01169, EC 2.1.1.44). Catalysed by L-histidine Nalpha-methyltransferase: egtD (DN051_06580).
Step 3: gamma-L-Glutamyl-L-cysteine + Hercynine => gamma-L-Glutamyl-S-(hercyn-2-yl)-L-cysteine S-oxide. Hercynine + gamma-L-Glutamyl-L-cysteine + Oxygen <=> gamma-L-Glutamyl-S-(hercyn-2-yl)-L-cysteine S-oxide + H2O (R11013, EC 1.14.99.50). Catalysed by gamma-glutamyl hercynylcysteine S-oxide synthase: DN051_06565.
Step 4: gamma-L-Glutamyl-S-(hercyn-2-yl)-L-cysteine S-oxide => S-(Hercyn-2-yl)-L-cysteine S-oxide. gamma-L-Glutamyl-S-(hercyn-2-yl)-L-cysteine S-oxide + H2O <=> S-(Hercyn-2-yl)-L-cysteine S-oxide + L-Glutamate (R11021, EC 3.5.1.118). Catalysed by gamma-glutamyl hercynylcysteine S-oxide hydrolase: egtC (DN051_06570).
Step 5: S-(Hercyn-2-yl)-L-cysteine S-oxide => Ergothioneine. Reaction R11023. No gene is listed for this step.

## Reaction sequence 24 (genes listed for only part of it)
Step 1: Lycopene <=> gamma-Carotene (R05341, EC 5.5.1.19). Catalysed by lycopene beta-cyclase: DN051_36055.
Step 2: gamma-Carotene <=> beta-Carotene (R03824, EC 5.5.1.19). Catalysed by lycopene beta-cyclase: DN051_36055.
Step 3: beta-Carotene <=> beta-Cryptoxanthin. Reaction R07558. No gene is listed for this step.
Step 4: beta-Cryptoxanthin <=> Zeaxanthin. Reaction R07559. No gene is listed for this step.

## Further reactions
* 7,9,12-Octaketide intermediate 3 <=> Octaketide bicyclic intermediate. 7,9,12-Octaketide intermediate 3 <=> Octaketide bicyclic intermediate + H2O (R09305, EC 4.-.-.-). Catalysed by cyclase: DN051_02340.
* 3-Oxo-OPC8-CoA <=> OPC6-CoA. OPC6-CoA + Acetyl-CoA <=> CoA + 3-Oxo-OPC8-CoA (R07891, EC 2.3.1.16). Catalysed by acetyl-CoA acyltransferase: DN051_26750, DN051_28310, DN051_01775, DN051_10795, DN051_32200.
* 3-Oxo-OPC6-CoA <=> OPC4-CoA. OPC4-CoA + Acetyl-CoA <=> CoA + 3-Oxo-OPC6-CoA (R07895, EC 2.3.1.16). Catalysed by acetyl-CoA acyltransferase: DN051_26750, DN051_28310, DN051_01775, DN051_10795, DN051_32200.
* 3-Oxo-OPC4-CoA <=> (+)-7-Isojasmonic acid CoA. (+)-7-Isojasmonic acid CoA + Acetyl-CoA <=> CoA + 3-Oxo-OPC4-CoA (R07899, EC 2.3.1.16). Catalysed by acetyl-CoA acyltransferase: DN051_26750, DN051_28310, DN051_01775, DN051_10795, DN051_32200.
* Acetyl-CoA <=> Acetoacetyl-CoA. 2 Acetyl-CoA <=> CoA + Acetoacetyl-CoA (R00238, EC 2.3.1.16, 2.3.1.9). Catalysed by acetyl-CoA C-acetyltransferase: DN051_08210, DN051_08655, DN051_13230, DN051_23215, DN051_26750, DN051_28310, DN051_34345; acetyl-CoA acyltransferase: DN051_26750, DN051_28310, DN051_01775, DN051_10795, DN051_32200.
* trans-Anhydromevalonate 5-phosphate <=> Isopentenyl phosphate. trans-Anhydromevalonate 5-phosphate <=> Isopentenyl phosphate + CO2 (R12895, EC 4.1.1.126). Catalysed by flavin prenyltransferase: DN051_17590.
* Chorismate <=> 2-Amino-2-deoxyisochorismate. 2-Amino-2-deoxyisochorismate + L-Glutamate <=> Chorismate + L-Glutamine (R08956, EC 2.6.1.86). Catalysed by 2-amino-4-deoxychorismate synthase: DN051_27795, DN051_33895.
* 2-Amino-2-deoxyisochorismate <=> (5S,6S)-6-Amino-5-hydroxycyclohexa-1,3-diene-1-carboxylate. 2-Amino-2-deoxyisochorismate + H2O <=> (5S,6S)-6-Amino-5-hydroxycyclohexa-1,3-diene-1-carboxylate + Pyruvate (R11463, EC 3.3.2.15). Catalysed by trans-2,3-dihydro-3-hydroxyanthranilic acid synthase: DN051_13635, DN051_37360.
* 2-Phosphoglycolate <=> Glycolate. 2-Phosphoglycolate + H2O <=> Glycolate + Orthophosphate (R01334, EC 3.1.3.18). Catalysed by phosphoglycolate phosphatase: DN051_21815.
* Glycolate + Oxygen <=> Glyoxylate + Hydrogen peroxide (R00475, EC 1.1.3.15). Catalysed by glycolate dehydrogenase FAD-linked subunit: DN051_24045.
* Hydrogen peroxide <=> Oxygen. 2 Hydrogen peroxide <=> Oxygen + 2 H2O (R00009, EC 1.11.1.6). Catalysed by catalase: DN051_14355, DN051_15070.
* Glycine <=> L-Serine. 5,10-Methylenetetrahydrofolate + Glycine + H2O <=> Tetrahydrofolate + L-Serine (R00945, EC 2.1.2.1). Catalysed by glycine hydroxymethyltransferase: DN051_12920, DN051_13390, DN051_16210.
* Glycine <=> Ammonia. Glycine + Tetrahydrofolate + NAD+ <=> 5,10-Methylenetetrahydrofolate + Ammonia + CO2 + NADH + H+ (R01221, EC 1.4.1.27). Catalysed by glycine cleavage system P protein (glycine dehydrogenase): DN051_31895; dihydrolipoyl dehydrogenase: lpdA (DN051_09695), lpdA (DN051_27485); glycine cleavage system T protein (aminomethyltransferase): gcvT (DN051_12910); glycine cleavage system H protein: gcvH (DN051_12915), gcvH (DN051_36260).
* Demethylmenaquinol <=> Menaquinol. Demethylmenaquinol + S-Adenosyl-L-methionine <=> Menaquinol + S-Adenosyl-L-homocysteine (R09736, EC 2.1.1.163). Catalysed by demethylmenaquinone methyltransferase / 2-methoxy-6-polyprenyl-1,4-benzoquinol methylase: DN051_17380.
* 4-Hydroxybenzoate + all-trans-Polyprenyl diphosphate <=> 4-Hydroxy-3-polyprenylbenzoate. all-trans-Polyprenyl diphosphate + 4-Hydroxybenzoate <=> 4-Hydroxy-3-polyprenylbenzoate + Diphosphate (R05000, EC 2.5.1.39). Catalysed by 4-hydroxybenzoate polyprenyltransferase: DN051_17595.
* 4-Hydroxy-3-polyprenylbenzoate <=> 2-Polyprenylphenol. 2-Polyprenylphenol + CO2 <=> 4-Hydroxy-3-polyprenylbenzoate (R04985, EC 4.1.1.98). Catalysed by 4-hydroxy-3-polyprenylbenzoate decarboxylase: DN051_17600; flavin prenyltransferase: DN051_17590.
* 2-Methoxy-6-all-trans-polyprenyl-1,4-benzoquinol <=> 5-Methoxy-2-methyl-3-(all-trans-polyprenyl)benzene-1,4-diol. S-Adenosyl-L-methionine + 2-Methoxy-6-all-trans-polyprenyl-1,4-benzoquinol <=> S-Adenosyl-L-homocysteine + 5-Methoxy-2-methyl-3-(all-trans-polyprenyl)benzene-1,4-diol (R09737, EC 2.1.1.201). Catalysed by demethylmenaquinone methyltransferase / 2-methoxy-6-polyprenyl-1,4-benzoquinol methylase: DN051_17380.
* Pretetramid <=> 6-Methylpretetramide. S-Adenosyl-L-methionine + Pretetramid <=> S-Adenosyl-L-homocysteine + 6-Methylpretetramide (R09189, EC 2.1.1.-). Catalysed by C-methyltransferase: DN051_35005.
* D-Fructose 6-phosphate <=> D-Mannose 6-phosphate. D-Mannose 6-phosphate <=> D-Fructose 6-phosphate (R00772, EC 5.3.1.8). Catalysed by mannose-6-phosphate isomerase: manA (DN051_23525).
* D-Mannose 6-phosphate <=> D-Mannose 1-phosphate (R01818, EC 5.4.2.8). Catalysed by phosphomannomutase: DN051_15835, DN051_23510, DN051_36025; mannose-1-phosphate guanylyltransferase / phosphomannomutase: DN051_31845.
* D-Mannose 1-phosphate <=> GDP-mannose. GTP + D-Mannose 1-phosphate <=> Diphosphate + GDP-mannose (R00885, EC 2.7.7.13). Catalysed by mannose-1-phosphate guanylyltransferase: DN051_23455; mannose-1-phosphate guanylyltransferase / phosphomannomutase: DN051_31845.
* L-Galactose <=> L-Galactono-1,4-lactone. L-Galactose + NAD+ <=> L-Galactono-1,4-lactone + NADH + H+ (R07675, EC 1.1.1.122). Catalysed by D-threo-aldose 1-dehydrogenase: DN051_03815, DN051_06965, DN051_34965, DN051_38575.
* Isopenicillin N <=> Penicillin N (R04147, EC 5.1.1.17). Catalysed by isopenicillin-N epimerase: DN051_04840.
* Tetracycline <=> Chlortetracycline. Tetracycline + FADH2 + Cl- + Oxygen + H+ <=> Chlortetracycline + FAD + 2 H2O (R11478, EC 1.14.19.49). Catalysed by tetracycline 7-halogenase / FADH2 O2-dependent halogenase: DN051_32680.
* Anthranilate <=> Anthraniloyl-CoA. ATP + Anthranilate + CoA <=> AMP + Diphosphate + Anthraniloyl-CoA (R00982, EC 6.2.1.32). Catalysed by 2-aminobenzoate-CoA ligase: DN051_11005.
* Anthraniloyl-CoA <=> 2-Methylquinolin-4-ol. Anthraniloyl-CoA + 2 Malonyl-CoA <=> 2-Methylquinolin-4-ol + 3 CO2 + 3 CoA (R12049, EC 2.3.1.-). Catalysed by acyl carrier protein: DN051_01370, DN051_26475, DN051_33945.
* Indoleglycerol phosphate <=> Indole. Indoleglycerol phosphate <=> Indole + D-Glyceraldehyde 3-phosphate (R02340, EC 4.2.1.20). Catalysed by tryptophan synthase alpha chain: DN051_28215; tryptophan synthase beta chain: trpB.
* L-Methionine <=> S-Adenosyl-L-methionine. Orthophosphate + Diphosphate + S-Adenosyl-L-methionine <=> ATP + L-Methionine + H2O (R00177, EC 2.5.1.6). Catalysed by S-adenosylmethionine synthetase: DN051_31330.
* L-4-Hydroxyphenylglycine + L-Arginine + L-Serine <=> Nocardicin G. 5 ATP + 3 L-4-Hydroxyphenylglycine + L-Arginine + L-Serine + H2O <=> 5 AMP + 5 Diphosphate + Nocardicin G + L-4-Hydroxyphenylglycyl-L-arginine (R10880). Catalysed by MbtH protein: DN051_01455, DN051_01465, DN051_02545, DN051_06390, DN051_38950, DN051_44065.
* O-Phospho-L-serine <=> N-[(2S)-2-Amino-2-carboxyethyl]-L-glutamate. O-Phospho-L-serine + L-Glutamate <=> N-[(2S)-2-Amino-2-carboxyethyl]-L-glutamate + Orthophosphate (R11705, EC 2.5.1.140). Catalysed by N-(2-amino-2-carboxyethyl)-L-glutamate synthase: DN051_35720.
* (S)-DNPA <=> 6-Deoxydihydrokalafungin (R06695). Catalysed by enoyl reductase: DN051_23840.
* dTDP-3-methyl-4-oxo-2,6-dideoxy-D-glucose <=> dTDP-3-methyl-4-oxo-2,6-dideoxy-L-allose (R08934, EC 5.1.3.-). Catalysed by 5-epimerase: DN051_13670.
* dTDP-4-oxo-2,6-dideoxy-D-allose <=> dTDP-4-oxo-2,6-dideoxy-L-mannose (R06433, EC 5.1.3.-). Catalysed by 5-epimerase: DN051_13670.
* L-Aspartate <=> (2S)-2-Nitrobutanedioate. L-Aspartate + 3 NADPH + 3 H+ + 3 Oxygen <=> (2S)-2-Nitrobutanedioate + 3 NADP+ + 4 H2O (R12907, EC 1.14.13.248). Catalysed by L-aspartate N-monooxygenase (nitrosuccinate-forming): DN051_26665, DN051_33885.
* (2S)-2-Nitrobutanedioate <=> Nitrite. (2S)-2-Nitrobutanedioate <=> Fumarate + Nitrite (R12947, EC 4.3.99.5). Catalysed by nitrosuccinate lyase: DN051_33880.
* (S)-beta-Tyrosyl-[pcp] <=> (S)-3-Chloro-beta-tyrosyl-[pcp]. (S)-beta-Tyrosyl-[pcp] + FADH2 + Cl- + Oxygen + H+ <=> (S)-3-Chloro-beta-tyrosyl-[pcp] + FAD + 2 H2O (R11368, EC 1.14.19.-). Catalysed by flavin reductase: DN051_02705.
* Monodechloroaminopyrrolnitrin <=> Aminopyrrolnitrin. Monodechloroaminopyrrolnitrin + FADH2 + Cl- + Oxygen + H+ <=> Aminopyrrolnitrin + FAD + 2 H2O (R11106, EC 1.14.19.-). Catalysed by tetracycline 7-halogenase / FADH2 O2-dependent halogenase: DN051_32680.
* dTDP-3-oxo-2,6-dideoxy-D-glucose <=> dTDP-2,6-dideoxy-D-kanosamine (R08928). Catalysed by dTDP-3-amino-2,3,6-trideoxy-4-keto-D-glucose/dTDP-3-amino-3,4,6-trideoxy-alpha-D-glucose/dTDP-2,6-dideoxy-D-kanosamine transaminase: DN051_13785.
* delta-Carotene <=> alpha-Carotene (R06962, EC 5.5.1.19). Catalysed by lycopene beta-cyclase: DN051_36055.
* (R)-2-Aza-beta-tyrosyl-[pcp] <=> (R)-2-Aza-3-chloro-beta-tyrosyl-[pcp]. (R)-2-Aza-beta-tyrosyl-[pcp] + FADH2 + Cl- + Oxygen + H+ <=> (R)-2-Aza-3-chloro-beta-tyrosyl-[pcp] + FAD + 2 H2O (R11393, EC 1.14.19.-). Catalysed by flavin reductase: DN051_02705.
* Fe-coproporphyrin III <=> Heme. Fe-coproporphyrin III + 2 Hydrogen peroxide <=> Heme + 2 CO2 + 4 H2O (R11522, EC 1.3.98.5). Catalysed by hydrogen peroxide-dependent heme synthase: DN051_10745.
* L-Arogenate <=> L-Phenylalanine. L-Arogenate <=> L-Phenylalanine + H2O + CO2 (R00691, EC 4.2.1.51). Catalysed by prephenate dehydratase: DN051_20160.
* O-Acetyl-L-serine + Hydrogen sulfide <=> L-Cysteine. O-Acetyl-L-serine + Hydrogen sulfide <=> L-Cysteine + Acetate (R00897, EC 2.5.1.47). Catalysed by cysteine synthase: DN051_33735.
* 3-Dehydroshikimate <=> 3,4-Dihydroxybenzoate. 3-Dehydroshikimate <=> 3,4-Dihydroxybenzoate + H2O (R01627, EC 4.2.1.118). Catalysed by 3-dehydroshikimate dehydratase: DN051_08980.
* trans,trans-Farnesyl diphosphate <=> di-trans,poly-cis-Undecaprenyl diphosphate. trans,trans-Farnesyl diphosphate + 8 Isopentenyl diphosphate <=> di-trans,poly-cis-Undecaprenyl diphosphate + 8 Diphosphate (R06447, EC 2.5.1.31). Catalysed by undecaprenyl diphosphate synthase: DN051_25955.
* trans,trans-Farnesyl diphosphate <=> (1E,4S,5E,7R)-Germacra-1(10),5-dien-11-ol. trans,trans-Farnesyl diphosphate + H2O <=> (1E,4S,5E,7R)-Germacra-1(10),5-dien-11-ol + Diphosphate (R07647, EC 4.2.3.22). Catalysed by germacradienol/geosmin synthase: DN051_10555.
* (1E,4S,5E,7R)-Germacra-1(10),5-dien-11-ol <=> Geosmin. (1E,4S,5E,7R)-Germacra-1(10),5-dien-11-ol + H2O <=> Geosmin + Acetone (R09487, EC 4.1.99.16). Catalysed by germacradienol/geosmin synthase: DN051_10555.
* trans,trans-Farnesyl diphosphate <=> (+)-epi-Isozizaene. trans,trans-Farnesyl diphosphate <=> (+)-epi-Isozizaene + Diphosphate (R07830, EC 4.2.3.37). Catalysed by epi-isozizaene synthase: DN051_14275.
* Links (+)-epi-Isozizaene and (5S)-Albaflavenol. (+)-epi-Isozizaene + 2 Reduced [2Fe-2S] ferredoxin + 2 H+ + Oxygen <=> (5S)-Albaflavenol + 2 Oxidized [2Fe-2S] ferredoxin + H2O (R08851, EC 1.14.15.39). Catalysed by epi-isozizaene 5-monooxygenase / beta-farnesene synthase: DN051_14270.
* Links (5S)-Albaflavenol and Albaflavenone. (5S)-Albaflavenol + 2 Reduced [2Fe-2S] ferredoxin + 2 H+ + Oxygen <=> Albaflavenone + 2 Oxidized [2Fe-2S] ferredoxin + 2 H2O (R08852, EC 1.14.15.39). Catalysed by epi-isozizaene 5-monooxygenase / beta-farnesene synthase: DN051_14270.
* Links (+)-epi-Isozizaene and (5R)-Albaflavenol. (+)-epi-Isozizaene + 2 Reduced [2Fe-2S] ferredoxin + 2 H+ + Oxygen <=> (5R)-Albaflavenol + 2 Oxidized [2Fe-2S] ferredoxin + H2O (R08853, EC 1.14.15.39). Catalysed by epi-isozizaene 5-monooxygenase / beta-farnesene synthase: DN051_14270.
* Links (5R)-Albaflavenol and Albaflavenone. (5R)-Albaflavenol + 2 Reduced [2Fe-2S] ferredoxin + 2 H+ + Oxygen <=> Albaflavenone + 2 Oxidized [2Fe-2S] ferredoxin + 2 H2O (R08854, EC 1.14.15.39). Catalysed by epi-isozizaene 5-monooxygenase / beta-farnesene synthase: DN051_14270.
* trans,trans-Farnesyl diphosphate <=> beta-Farnesene. trans,trans-Farnesyl diphosphate <=> beta-Farnesene + Diphosphate (R08695, EC 4.2.3.47). Catalysed by epi-isozizaene 5-monooxygenase / beta-farnesene synthase: DN051_14270.
* Acyl-carrier protein + Malonyl-CoA <=> Malonyl-[acyl-carrier protein]. Malonyl-CoA + Acyl-carrier protein <=> CoA + Malonyl-[acyl-carrier protein] (R01626, EC 2.3.1.39). Catalysed by [acyl-carrier-protein] S-malonyltransferase: DN051_26485.
* Ultra-long-chain mono-unsaturated trans-2-enoyl-[acyl-carrier protein] <=> Ultra-long-chain mono-unsaturated acyl-[acyl-carrier protein]. Ultra-long-chain mono-unsaturated acyl-[acyl-carrier protein] + NAD+ <=> Ultra-long-chain mono-unsaturated trans-2-enoyl-[acyl-carrier protein] + NADH + H+ (R13269, EC 1.3.1.118). Catalysed by meromycolic acid enoyl-[acyl-carrier protein] reductase: DN051_29495.
* Ultra-long-chain di-unsaturated trans-2-enoyl-[acyl-carrier protein] <=> Ultra-long-chain di-unsaturated acyl-[acyl-carrier protein]. Ultra-long-chain di-unsaturated acyl-[acyl-carrier protein] + NAD+ <=> Ultra-long-chain di-unsaturated trans-2-enoyl-[acyl-carrier protein] + NADH + H+ (R13273, EC 1.3.1.118). Catalysed by meromycolic acid enoyl-[acyl-carrier protein] reductase: DN051_29495.
* Acetyl-CoA <=> Malonyl-CoA. ATP + Acetyl-CoA + HCO3- <=> ADP + Orthophosphate + Malonyl-CoA (R00742, EC 6.4.1.2). Catalysed by acetyl-CoA/propionyl-CoA/long-chain acyl-CoA carboxylase, biotin carboxylase, biotin carboxyl carrier protein: DN051_15810, DN051_33845.
* Acetaldehyde <=> Acetate. Acetaldehyde + NAD+ + H2O <=> Acetate + NADH + H+ (R00710, EC 1.2.1.3). Catalysed by aldehyde dehydrogenase (NAD+): DN051_15850, DN051_18250, DN051_26795, DN051_30085, DN051_36510.
* Acetate <=> Acetyl-CoA. ATP + Acetate + CoA <=> AMP + Diphosphate + Acetyl-CoA (R00235, EC 6.2.1.1). Catalysed by acetyl-CoA synthetase: DN051_08205, acs (DN051_18550).
* Propanoyl-CoA + Acetyl-CoA <=> 2-Methylacetoacetyl-CoA. Propanoyl-CoA + Acetyl-CoA <=> CoA + 2-Methylacetoacetyl-CoA (R00927, EC 2.3.1.16). Catalysed by acetyl-CoA acyltransferase: DN051_26750, DN051_28310, DN051_01775, DN051_10795, DN051_32200.
* cis-beta-D-Glucosyl-2-hydroxycinnamate <=> cis-2-Hydroxycinnamate. cis-beta-D-Glucosyl-2-hydroxycinnamate + H2O <=> cis-2-Hydroxycinnamate + D-Glucose (R04998, EC 3.2.1.21). Catalysed by beta-glucosidase: DN051_01280, DN051_26450; beta-glucosidase: DN051_04240, DN051_09100, DN051_24550, DN051_25855, DN051_36620.
* Acetaldehyde <=> Acetate. Acetaldehyde + NADP+ + H2O <=> Acetate + NADPH + H+ (R00711, EC 1.2.1.-). Catalysed by aldehyde dehydrogenase: DN051_05110.
* Malonyl-CoA <=> Dodecanoyl-[acyl-carrier protein]. Malonyl-CoA + Acetyl-CoA <=> Dodecanoyl-[acyl-carrier protein] (R11671). Catalysed by 3-oxoacyl-[acyl-carrier protein] reductase: DN051_03875, DN051_04370, DN051_09960, DN051_11730, DN051_21710, DN051_29390, fabG (DN051_29490), DN051_32105, DN051_32575, DN051_41345; [acyl-carrier-protein] S-malonyltransferase: DN051_26485.
* 4-Hydroxybenzoyl-CoA <=> 4-Hydroxybenzoate. 4-Hydroxybenzoyl-CoA + H2O <=> 4-Hydroxybenzoate + CoA (R01301, EC 3.1.2.23). Catalysed by 4-hydroxybenzoyl-CoA thioesterase: DN051_01380.
* L-Aspartate <=> Oxaloacetate. L-Aspartate + 2-Oxoglutarate <=> Oxaloacetate + L-Glutamate (R00355, EC 2.6.1.1). Catalysed by aspartate aminotransferase: DN051_17025.
* Phosphoenolpyruvate + Glycerone <=> Pyruvate + Glycerone phosphate (R01012, EC 2.7.1.121). Catalysed by phosphoenolpyruvate---glycerone phosphotransferase subunit DhaK: dhaK (DN051_02305), dhaK (DN051_34190).
* Glycerone phosphate <=> sn-Glycerol 1-phosphate. sn-Glycerol 1-phosphate + NAD+ <=> Glycerone phosphate + NADH + H+ (R05679, EC 1.1.1.261). Catalysed by glycerol-1-phosphate dehydrogenase [NAD(P)+]: DN051_08555.
* Glycerone phosphate <=> sn-Glycerol 1-phosphate. sn-Glycerol 1-phosphate + NADP+ <=> Glycerone phosphate + NADPH + H+ (R05680, EC 1.1.1.261). Catalysed by glycerol-1-phosphate dehydrogenase [NAD(P)+]: DN051_08555.
* Pyruvate <=> Phosphoenolpyruvate. ATP + Pyruvate + H2O <=> AMP + Phosphoenolpyruvate + Orthophosphate (R00199, EC 2.7.9.2). Catalysed by pyruvate, water dikinase: DN051_33950.
* Pyruvate <=> Phosphoenolpyruvate. ATP + Pyruvate <=> ADP + Phosphoenolpyruvate (R00200, EC 2.7.1.40). Catalysed by pyruvate kinase: pyk (DN051_13115), pyk (DN051_28400).
* Pyruvate <=> Acetyl-CoA. Pyruvate + CoA + NAD+ <=> Acetyl-CoA + CO2 + NADH + H+ (R00209, EC 1.2.1.104). Catalysed by pyruvate dehydrogenase E1 component: DN051_01870, aceE (DN051_07930), aceE (DN051_26540), aceE (DN051_27470), aceE (DN051_35875), DN051_38250; dihydrolipoyl dehydrogenase: lpdA; pyruvate dehydrogenase E2 component (dihydrolipoyllysine-residue acetyltransferase): DN051_03635, DN051_07935, sucB (DN051_27480).
* Pyruvate <=> Acetyl-CoA. 2 Reduced ferredoxin + Acetyl-CoA + CO2 + 2 H+ <=> 2 Oxidized ferredoxin + Pyruvate + CoA (R01196, EC 1.2.7.11). Catalysed by 2-oxoglutarate/2-oxoacid ferredoxin oxidoreductase subunit alpha: DN051_17185; 2-oxoglutarate/2-oxoacid ferredoxin oxidoreductase subunit beta: DN051_17190.
* Oxaloacetate <=> Phosphoenolpyruvate. GTP + Oxaloacetate <=> GDP + Phosphoenolpyruvate + CO2 (R00431, EC 4.1.1.32). Catalysed by phosphoenolpyruvate carboxykinase (GTP): DN051_15370.
* Oxaloacetate <=> Phosphoenolpyruvate. ITP + Oxaloacetate <=> IDP + Phosphoenolpyruvate + CO2 (R00726, EC 4.1.1.32). Catalysed by phosphoenolpyruvate carboxykinase (GTP): DN051_15370.
* 4-Coumarate <=> 4-Hydroxystyrene. 4-Coumarate <=> 4-Hydroxystyrene + CO2 (R02952, EC 4.1.1.102). Catalysed by flavin prenyltransferase: DN051_17590.
* Sinapyl alcohol <=> Syringyl lignin (R03919, EC 1.11.1.21). Catalysed by catalase-peroxidase: katG (DN051_08370).
* Dopamine <=> 3,4-Dihydroxyphenylacetaldehyde. Dopamine + H2O + Oxygen <=> 3,4-Dihydroxyphenylacetaldehyde + Ammonia + Hydrogen peroxide (R04300, EC 1.4.3.21). Catalysed by primary-amine oxidase: DN051_10495.
* L-Tyrosine <=> 3,4-Dihydroxy-L-phenylalanine. L-Tyrosine + Oxygen <=> 3,4-Dihydroxy-L-phenylalanine + H2O (R00731, EC 1.14.18.1). Catalysed by tyrosinase: DN051_25000, DN051_34610.
* L-Tyrosine <=> 3-(4-Hydroxyphenyl)pyruvate. L-Tyrosine + 2-Oxoglutarate <=> 3-(4-Hydroxyphenyl)pyruvate + L-Glutamate (R00734, EC 2.6.1.1, 2.6.1.9). Catalysed by aspartate aminotransferase: DN051_17025; histidinol-phosphate aminotransferase: hisC, DN051_28135, DN051_29235.
* Tyramine <=> Dopamine. Tyramine + Oxygen + NADH + H+ <=> Dopamine + NAD+ + H2O (R02383, EC 1.14.18.1). Catalysed by tyrosinase: DN051_25000, DN051_34610.
* Coniferyl alcohol <=> Guaiacyl lignin (R02596, EC 1.11.1.21). Catalysed by catalase-peroxidase: katG.
* 4-Coumaryl alcohol <=> p-Hydroxyphenyl lignin (R04007, EC 1.11.1.21). Catalysed by catalase-peroxidase: katG.
* all-trans-Neurosporene <=> beta-Zeacarotene (R04801, EC 5.5.1.19). Catalysed by lycopene beta-cyclase: DN051_36055.
* Isopentenyl diphosphate + Geranyl diphosphate <=> 2-cis,6-trans-Farnesyl diphosphate. Geranyl diphosphate + Isopentenyl diphosphate <=> 2-cis,6-trans-Farnesyl diphosphate + Diphosphate (R08528, EC 2.5.1.68). Catalysed by short-chain Z-isoprenyl diphosphate synthase: DN051_15135.
* Dimethylallyl diphosphate <=> tRNA containing 6-isopentenyladenosine. Dimethylallyl diphosphate + tRNA adenine <=> Diphosphate + tRNA containing 6-isopentenyladenosine (R01122, EC 2.5.1.75). Catalysed by tRNA dimethylallyltransferase: DN051_11575.
* Dimethylallyl diphosphate <=> 1-Hydroxy-2-methyl-2-butenyl 4-diphosphate. Dimethylallyl diphosphate + 2 Oxidized ferredoxin + H2O <=> 1-Hydroxy-2-methyl-2-butenyl 4-diphosphate + 2 Reduced ferredoxin + 2 H+ (R08210, EC 1.17.7.4). Catalysed by 4-hydroxy-3-methylbut-2-en-1-yl diphosphate reductase: DN051_14975.
* Chorismate <=> 3-[(1-Carboxyvinyl)oxy]benzoate. Chorismate <=> 3-[(1-Carboxyvinyl)oxy]benzoate + H2O (R10666, EC 4.2.1.151). Catalysed by chorismate dehydratase: DN051_17535.
* 3-[(1-Carboxyvinyl)oxy]benzoate <=> 6-Amino-6-deoxyfutalosine. S-Adenosyl-L-methionine + 3-[(1-Carboxyvinyl)oxy]benzoate + H2O <=> 6-Amino-6-deoxyfutalosine + L-Methionine + HCO3- (R10667, EC 2.5.1.120). Catalysed by aminodeoxyfutalosine synthase: DN051_17580.
* Dehypoxanthine futalosine <=> Cyclic dehypoxanthine futalosine. Dehypoxanthine futalosine + S-Adenosyl-L-methionine <=> Cyclic dehypoxanthine futalosine + 5'-Deoxyadenosine + L-Methionine (R08588, EC 1.21.98.1). Catalysed by cyclic dehypoxanthinyl futalosine synthase: mqnC (DN051_17390).
* Cyclic dehypoxanthine futalosine <=> 1,4-Dihydroxy-6-naphthoate. Cyclic dehypoxanthine futalosine <=> 1,4-Dihydroxy-6-naphthoate + Glycerone (R08589, EC 4.1.99.29). Catalysed by 5,8-dihydroxy-2-naphthoate synthase: DN051_21830.
* Menaquinone <=> Menaquinol. Menaquinone + H+ + NADH <=> Menaquinol + NAD+ (R02964, EC 1.6.5.2). Catalysed by NAD(P)H dehydrogenase (quinone): DN051_03395, DN051_13595, DN051_42915; NAD(P)H dehydrogenase (quinone): DN051_17200.
* 6-Amino-6-deoxyfutalosine <=> Futalosine. 6-Amino-6-deoxyfutalosine + H2O <=> Futalosine + Ammonia (R10695, EC 3.5.4.40). Catalysed by aminodeoxyfutalosine deaminase: DN051_12055.
* Futalosine <=> Dehypoxanthine futalosine. Futalosine + H2O <=> Dehypoxanthine futalosine + Hypoxanthine (R08587, EC 3.2.2.26). Catalysed by futalosine hydrolase: DN051_21835.
* (2S,3S)-2,3-Dihydro-2,3-dihydroxybenzoate <=> 2,3-Dihydroxybenzoate. (2S,3S)-2,3-Dihydro-2,3-dihydroxybenzoate + NAD+ <=> 2,3-Dihydroxybenzoate + NADH + H+ (R01505, EC 1.3.1.28). Catalysed by 2,3-dihydro-2,3-dihydroxybenzoate dehydrogenase: DN051_13630, DN051_33900, DN051_37355.
* 2,3-Dihydroxybenzoate <=> Enterochelin. 6 ATP + 3 2,3-Dihydroxybenzoate + 3 L-Serine <=> Enterochelin + 6 AMP + 6 Diphosphate (R07644, EC 6.3.2.14). Catalysed by enterobactin synthetase component D / holo-[acyl-carrier protein] synthase: DN051_08870.
* Phylloquinol <=> Phylloquinone. Phylloquinone + NADH + H+ <=> Phylloquinol + NAD+ (R03816, EC 1.6.5.2). Catalysed by NAD(P)H dehydrogenase (quinone): DN051_03395, DN051_13595, DN051_42915; NAD(P)H dehydrogenase (quinone): DN051_17200.
* Diacetyl <=> (S)-Acetoin. Diacetyl + NADH + H+ <=> (S)-Acetoin + NAD+ (R09078, EC 1.1.1.304). Catalysed by meso-butanediol dehydrogenase / (S,S)-butanediol dehydrogenase / diacetyl reductase: DN051_01695.
* L-Valine <=> 3-Methyl-2-oxobutanoic acid. L-Valine + Pyruvate <=> 3-Methyl-2-oxobutanoic acid + L-Alanine (R01215, EC 2.6.1.66). Catalysed by alanine-synthesizing transaminase: DN051_10030, DN051_15340.
* L-Valine <=> 3-Methyl-2-oxobutanoic acid. L-Valine + H2O + NAD+ <=> 3-Methyl-2-oxobutanoic acid + Ammonia + NADH + H+ (R01434, EC 1.4.1.23). Catalysed by valine dehydrogenase (NAD+): DN051_20830.
* 2-Oxoglutarate <=> Succinyl-CoA. 2 Reduced ferredoxin + Succinyl-CoA + CO2 + 2 H+ <=> 2 Oxidized ferredoxin + 2-Oxoglutarate + CoA (R01197, EC 1.2.7.11, 1.2.7.3). Catalysed by 2-oxoglutarate/2-oxoacid ferredoxin oxidoreductase subunit alpha: DN051_17185; 2-oxoglutarate/2-oxoacid ferredoxin oxidoreductase subunit beta: DN051_17190.
* 2-Oxoglutarate <=> Succinyl-CoA. 2-Oxoglutarate + CoA + NAD+ <=> Succinyl-CoA + CO2 + NADH + H+ (R08549, EC 1.2.1.105). Catalysed by dihydrolipoyl dehydrogenase: lpdA; multifunctional 2-oxoglutarate metabolism enzyme: kgd (DN051_14020).
* L-Glutamate <=> 2-Oxoglutarate. 2 L-Glutamate + NADP+ <=> L-Glutamine + 2-Oxoglutarate + NADPH + H+ (R00114, EC 1.4.1.13). Catalysed by glutamate synthase (NADPH) large chain: DN051_28270; glutamate synthase (NADPH) small chain: gltD (DN051_28275), gltD (DN051_28610).
* L-Glutamate <=> L-Glutamyl 5-phosphate. ATP + L-Glutamate <=> ADP + L-Glutamyl 5-phosphate (R00239, EC 2.7.2.11). Catalysed by glutamate 5-kinase: DN051_25550.
* L-Glutamate <=> N-Acetyl-L-glutamate. Acetyl-CoA + L-Glutamate <=> CoA + N-Acetyl-L-glutamate (R00259, EC 2.3.1.1). Catalysed by amino-acid N-acetyltransferase: DN051_18040; glutamate N-acetyltransferase / amino-acid N-acetyltransferase: DN051_30745; N-acetylglutamate synthase: DN051_14740.
* N-Acetyl-L-glutamate <=> N-Acetyl-L-glutamate 5-phosphate. ATP + N-Acetyl-L-glutamate <=> ADP + N-Acetyl-L-glutamate 5-phosphate (R02649, EC 2.7.2.8). Catalysed by acetylglutamate kinase: argB (DN051_30750).
* L-Glutamate + L-Aspartate 4-semialdehyde <=> 2-Oxoglutarate + L-2,4-Diaminobutanoate (R06977, EC 2.6.1.76). Catalysed by diaminobutyrate-2-oxoglutarate transaminase: DN051_11505, ectB (DN051_29190).
* Links L-2,4-Diaminobutanoate and 1,3-Diaminopropane. L-2,4-Diaminobutanoate <=> 1,3-Diaminopropane + CO2 (R07650, EC 4.1.1.86). Catalysed by L-2,4-diaminobutyrate decarboxylase: DN051_28380.
* Uroporphyrinogen I <=> Coproporphyrinogen I. Uroporphyrinogen I <=> Coproporphyrinogen I + 4 CO2 (R04972, EC 4.1.1.37). Catalysed by uroporphyrinogen decarboxylase: DN051_10775.
* Coproporphyrinogen III <=> Coproporphyrin III. Coproporphyrinogen III + 3 Oxygen <=> Coproporphyrin III + 3 Hydrogen peroxide (R04178, EC 1.3.3.15). Catalysed by protoporphyrinogen/coproporphyrinogen III oxidase: hemG.
* Protoporphyrin <=> Magnesium protoporphyrin. ATP + Protoporphyrin + Magnesium cation + H2O <=> ADP + Orthophosphate + Magnesium protoporphyrin + 2 H+ (R03877, EC 6.6.1.1). Catalysed by magnesium chelatase subunit D: DN051_29285.
* Heme <=> Heme O. Heme + H2O + trans,trans-Farnesyl diphosphate <=> Heme O + Diphosphate (R07411, EC 2.5.1.141). Catalysed by heme o synthase: DN051_28885.
* Heme <=> Biliverdin. Heme + 6 Reduced ferredoxin + 3 Oxygen + 6 H+ <=> Biliverdin + Fe2+ + CO + 6 Oxidized ferredoxin + 3 H2O (R11579, EC 1.14.15.20). Catalysed by heme oxygenase (biliverdin-producing, ferredoxin): DN051_02770, DN051_27055.
* 3-Phospho-D-glycerate <=> 3-Phospho-D-glyceroyl phosphate. ATP + 3-Phospho-D-glycerate <=> ADP + 3-Phospho-D-glyceroyl phosphate (R01512, EC 2.7.2.3). Catalysed by phosphoglycerate kinase: pgk (DN051_28790).
* 3-Phospho-D-glycerate <=> 3-Phosphonooxypyruvate. 3-Phospho-D-glycerate + NAD+ <=> 3-Phosphonooxypyruvate + NADH + H+ (R01513, EC 1.1.1.95). Catalysed by D-3-phosphoglycerate dehydrogenase / 2-oxoglutarate reductase: DN051_12705.
* L-Serine <=> Pyruvate. L-Serine <=> Pyruvate + Ammonia (R00220, EC 4.3.1.17, 4.3.1.19). Catalysed by L-serine dehydratase: DN051_12925; threonine dehydratase: DN051_15450, DN051_34640.
* L-Serine <=> O-Phospho-L-serine. O-Phospho-L-serine + H2O <=> L-Serine + Orthophosphate (R00582, EC 3.1.3.3). Catalysed by phosphoserine phosphatase: serB (DN051_29530).
* O-Phospho-L-serine <=> 3-Phosphonooxypyruvate. O-Phospho-L-serine + 2-Oxoglutarate <=> 3-Phosphonooxypyruvate + L-Glutamate (R04173, EC 2.6.1.52). Catalysed by phosphoserine aminotransferase: serC (DN051_21945).
* L-Serine <=> L-Cysteine. L-Serine + Hydrogen sulfide <=> L-Cysteine + H2O (R00891, EC 4.2.1.22). Catalysed by cystathionine beta-synthase: DN051_23225.
* L-Serine <=> L-Cystathionine. L-Serine + L-Homocysteine <=> L-Cystathionine + H2O (R01290, EC 4.2.1.22). Catalysed by cystathionine beta-synthase: DN051_23225.
* L-Cystathionine <=> L-Cysteine. L-Cystathionine + H2O <=> L-Cysteine + Ammonia + 2-Oxobutanoate (R01001, EC 4.4.1.1). Catalysed by cystathionine gamma-lyase: DN051_19995.
* L-Cystathionine <=> L-Homocysteine. L-Cystathionine + H2O <=> L-Homocysteine + Ammonia + Pyruvate (R01286, EC 4.4.1.13). Catalysed by cysteine-S-conjugate beta-lyase: DN051_05795.
* L-Homocysteine <=> L-Methionine. 5-Methyltetrahydrofolate + L-Homocysteine <=> Tetrahydrofolate + L-Methionine (R00946, EC 2.1.1.13). Catalysed by 5-methyltetrahydrofolate--homocysteine methyltransferase: metH (DN051_30355).
* 2-(2'-Methylthio)ethylmalic acid <=> 3-(2'-Methylthio)ethylmalic acid (R08620, EC 4.2.1.170). Catalysed by 3-isopropylmalate/(R)-2-methylmalate dehydratase large subunit: leuC.
* 2-Oxo-5-methylthiopentanoic acid <=> Homomethionine. 2-Oxo-5-methylthiopentanoic acid + L-Amino acid <=> Homomethionine + 2-Oxo acid (R08622, EC 2.6.1.-). Catalysed by branched-chain amino acid aminotransferase: DN051_12655, DN051_30970.
* L-Homocysteine <=> L-Methionine. 5-Methyltetrahydropteroyltri-L-glutamate + L-Homocysteine <=> Tetrahydropteroyltri-L-glutamate + L-Methionine (R04405, EC 2.1.1.14). Catalysed by 5-methyltetrahydropteroyltriglutamate--homocysteine methyltransferase: DN051_11135.
* L-Homocysteine <=> L-Methionine. S-Methyl-L-methionine + L-Homocysteine <=> 2 L-Methionine (R11063, EC 2.1.1.10). Catalysed by homocysteine S-methyltransferase: DN051_10325.
* D-Glycerate <=> 2-Phospho-D-glycerate. D-Glycerate + ATP <=> 2-Phospho-D-glycerate + ADP (R08572, EC 2.7.1.165). Catalysed by glycerate 2-kinase: DN051_05465, DN051_09655.
* 2-Phospho-D-glycerate <=> Phosphoenolpyruvate. 2-Phospho-D-glycerate <=> Phosphoenolpyruvate + H2O (R00658, EC 4.2.1.11). Catalysed by enolase 1/2/3: DN051_23105.
* 2-Phospho-D-glycerate <=> 3-Phospho-D-glycerate (R01518, EC 5.4.2.11). Catalysed by 2,3-bisphosphoglycerate-dependent phosphoglycerate mutase: DN051_21425.
* Ammonia <=> L-Glutamine. L-Glutamine + H2O <=> L-Glutamate + Ammonia (R00256, EC 3.5.1.2, 6.3.5.5). Catalysed by glutaminase: DN051_34070; carbamoyl-phosphate synthase large subunit: carB; carbamoyl-phosphate synthase small subunit: DN051_31290; phosphoribosylformylglycinamidine synthase subunit PurQ / glutaminase: DN051_20785.
* Acarbose <=> Acarbose 7IV-phosphate. ATP + Acarbose <=> ADP + Acarbose 7IV-phosphate (R11184, EC 2.7.1.187). Catalysed by acarbose 7IV-phosphotransferase: DN051_08635.
* L-Proline <=> (S)-1-Pyrroline-5-carboxylate. L-Proline + NAD+ <=> (S)-1-Pyrroline-5-carboxylate + NADH + H+ (R01248, EC 1.5.1.2). Catalysed by pyrroline-5-carboxylate reductase: proC (DN051_17890).
* L-Proline <=> (S)-1-Pyrroline-5-carboxylate. L-Proline + NADP+ <=> (S)-1-Pyrroline-5-carboxylate + NADPH + H+ (R01251, EC 1.5.1.2). Catalysed by pyrroline-5-carboxylate reductase: proC.
* L-Proline <=> (S)-1-Pyrroline-5-carboxylate. L-Proline + Quinone <=> (S)-1-Pyrroline-5-carboxylate + Hydroquinone (R01253, EC 1.5.5.2). Catalysed by proline dehydrogenase: DN051_12685.
* ATP + Glycerol <=> ADP + sn-Glycerol 3-phosphate (R00847, EC 2.7.1.30). Catalysed by glycerol kinase: glpK (DN051_30340), glpK (DN051_31755), glpK (DN051_35265).
* Links sn-Glycerol 3-phosphate and Glycerol. sn-Glycerol 3-phosphate + H2O <=> Glycerol + Orthophosphate (R00841, EC 3.1.3.21). Catalysed by glycerol-1-phosphatase: DN051_29645.
* Links D-Glyceraldehyde and D-Glycerate. D-Glyceraldehyde + NAD+ + H2O <=> D-Glycerate + NADH + H+ (R01752, EC 1.2.1.3). Catalysed by aldehyde dehydrogenase (NAD+): DN051_15850, DN051_18250, DN051_26795, DN051_30085, DN051_36510.
* CDP-diacylglycerol <=> Phosphatidylserine. CDP-diacylglycerol + L-Serine <=> CMP + Phosphatidylserine (R01800, EC 2.7.8.8). Catalysed by CDP-diacylglycerol---serine O-phosphatidyltransferase: pssA (DN051_09640).

Name of this pathway: Biosynthesis of secondary metabolites - Streptomyces cadmiisoli
KEGG pathway scad01110
